# Glutathione metabolism - Streptococcus thermophilus ASCC 1275
KEGG pathway sthe00480
Organism: Streptococcus thermophilus ASCC 1275 (Prokaryotes > Bacteria > Bacilli > Streptococcus)
The steps and any description are KEGG's general ones. This genome's genes are matched to them by orthology.
Only part of this genome's gene assignments is listed here.
Class: Metabolism > Metabolism of other amino acids

## Reactions
* L-Glutamate => gamma-L-Glutamyl-L-cysteine. ATP + L-Glutamate + L-Cysteine <=> ADP + Orthophosphate + gamma-L-Glutamyl-L-cysteine (R00894, EC 6.3.2.2). Catalysed by glutamate---cysteine ligase / glutathione synthase: T303_07930.
* gamma-L-Glutamyl-L-cysteine => Glutathione. ATP + gamma-L-Glutamyl-L-cysteine + Glycine <=> ADP + Orthophosphate + Glutathione (R00497, EC 6.3.2.3). Catalysed by glutamate---cysteine ligase / glutathione synthase: T303_07930.
* NADPH + Glutathione disulfide => NADP+ + Glutathione. 2 Glutathione + NADP+ <=> Glutathione disulfide + NADPH + H+ (R00115, EC 1.8.1.7). Catalysed by glutathione reductase (NADPH): T303_03165.
* Cys-Gly => Glycine + L-Cysteine. Cys-Gly + H2O <=> L-Cysteine + Glycine (R00899, EC 3.4.11.2). Catalysed by aminopeptidase N: T303_06060.
* R-S-Cysteinylglycine => S-Substituted L-cysteine + Glycine. R-S-Cysteinylglycine + H2O <=> S-Substituted L-cysteine + Glycine (R04951, EC 3.4.11.2). Catalysed by aminopeptidase N: T303_06060.
* NADP+ => NADPH. Isocitrate + NADP+ <=> 2-Oxoglutarate + CO2 + NADPH + H+ (R00267, EC 1.1.1.42). Catalysed by isocitrate dehydrogenase: T303_07275.
